community_model_Steady_com (Aruldoss-Immanuel/Community_model): C4 photosynthetic carbon assimilation cycle, NAD-ME type
Organism: Lactiplantibacillus plantarum WCFS1
2 reactions.
The model file names no subsystems; reactions are grouped by the subsystem or pathway that their identifiers have in BiGG, VMH, KEGG or MetaCyc, so a group may be only a fragment of its pathway.

Boundary reactions, extracellular space, leaves the system: L-Alanine; L-Aspartate.